# Biosynthesis of nucleotide sugars - Desulfosudis oleivorans
KEGG pathway dol01250
Organism: Desulfosudis oleivorans (Prokaryotes > Bacteria > Thermodesulfobacteriota > Desulfosudis)
Projected from a reference pathway through KEGG orthologs, so not all of it need apply to this organism.
Class: Pathway map

UDP-MurNAc biosynthesis, Fru-6P => UDP-MurNAc (module M00995, complete in this genome):
(1) D-Fructose 6-phosphate => D-Glucosamine 6-phosphate. L-Glutamine + D-Fructose 6-phosphate <=> L-Glutamate + D-Glucosamine 6-phosphate (R00768, EC 2.6.1.16). Catalysed by glutamine---fructose-6-phosphate transaminase (isomerizing): Dole_3201.
(2) D-Glucosamine 6-phosphate => alpha-D-Glucosamine 1-phosphate. alpha-D-Glucosamine 1-phosphate <=> D-Glucosamine 6-phosphate (R02060, EC 5.4.2.10). Catalysed by phosphoglucosamine mutase: Dole_2024.
(3) alpha-D-Glucosamine 1-phosphate => N-Acetyl-alpha-D-glucosamine 1-phosphate. Acetyl-CoA + alpha-D-Glucosamine 1-phosphate <=> CoA + N-Acetyl-alpha-D-glucosamine 1-phosphate (R05332, EC 2.3.1.157). Catalysed by bifunctional UDP-N-acetylglucosamine pyrophosphorylase / glucosamine-1-phosphate N-acetyltransferase: Dole_2025.
(4) N-Acetyl-alpha-D-glucosamine 1-phosphate => UDP-N-acetyl-alpha-D-glucosamine. UTP + N-Acetyl-alpha-D-glucosamine 1-phosphate <=> Diphosphate + UDP-N-acetyl-alpha-D-glucosamine (R00416, EC 2.7.7.23). Catalysed by bifunctional UDP-N-acetylglucosamine pyrophosphorylase / glucosamine-1-phosphate N-acetyltransferase: Dole_2025; UDP-N-acetylglucosamine pyrophosphorylase: Dole_0605.
(5) UDP-N-acetyl-alpha-D-glucosamine => UDP-N-acetyl-3-(1-carboxyvinyl)-D-glucosamine. Phosphoenolpyruvate + UDP-N-acetyl-alpha-D-glucosamine <=> UDP-N-acetyl-3-(1-carboxyvinyl)-D-glucosamine + Orthophosphate (R00660, EC 2.5.1.7). Catalysed by UDP-N-acetylglucosamine 1-carboxyvinyltransferase: Dole_2551.
(6) UDP-N-acetyl-3-(1-carboxyvinyl)-D-glucosamine => UDP-N-acetylmuramate. UDP-N-acetylmuramate + NAD+ <=> UDP-N-acetyl-3-(1-carboxyvinyl)-D-glucosamine + NADH + H+ (R03191, EC 1.3.1.98). Catalysed by UDP-N-acetylmuramate dehydrogenase: Dole_2785. Alternatively: UDP-N-acetylmuramate + NADP+ <=> UDP-N-acetyl-3-(1-carboxyvinyl)-D-glucosamine + NADPH + H+ (R03192, EC 1.3.1.98). Catalysed by UDP-N-acetylmuramate dehydrogenase: Dole_2785.

UDP-ManNAc3NAcA biosynthesis, UDP-GlcNAc => UDP-ManNAc3NAcA (module M01035, complete in this genome):
(1) UDP-N-acetyl-alpha-D-glucosamine => UDP-N-acetyl-2-amino-2-deoxy-D-glucuronate. UDP-N-acetyl-alpha-D-glucosamine + 2 NAD+ + H2O <=> UDP-N-acetyl-2-amino-2-deoxy-D-glucuronate + 2 NADH + 2 H+ (R00421, EC 1.1.1.136). Catalysed by UDP-N-acetyl-D-glucosamine dehydrogenase: Dole_1818, Dole_2167.
(2) UDP-N-acetyl-2-amino-2-deoxy-D-glucuronate => UDP-2-acetamido-2-deoxy-alpha-D-ribo-hex-3-uluronate. UDP-N-acetyl-2-amino-2-deoxy-D-glucuronate + NAD+ <=> UDP-2-acetamido-2-deoxy-alpha-D-ribo-hex-3-uluronate + NADH + H+ (R10140, EC 1.1.1.335). Catalysed by UDP-N-acetyl-2-amino-2-deoxyglucuronate dehydrogenase: Dole_1819.
(3) UDP-2-acetamido-2-deoxy-alpha-D-ribo-hex-3-uluronate => UDP-2-acetamido-3-amino-2,3-dideoxy-alpha-D-glucuronate. UDP-2-acetamido-2-deoxy-alpha-D-ribo-hex-3-uluronate + L-Glutamate <=> UDP-2-acetamido-3-amino-2,3-dideoxy-alpha-D-glucuronate + 2-Oxoglutarate (R10141, EC 2.6.1.98). Catalysed by UDP-2-acetamido-2-deoxy-ribo-hexuluronate aminotransferase: Dole_1837.
(4) UDP-2-acetamido-3-amino-2,3-dideoxy-alpha-D-glucuronate => UDP-2,3-diacetamido-2,3-dideoxy-alpha-D-glucuronate. Acetyl-CoA + UDP-2-acetamido-3-amino-2,3-dideoxy-alpha-D-glucuronate <=> CoA + UDP-2,3-diacetamido-2,3-dideoxy-alpha-D-glucuronate (R10100, EC 2.3.1.201). Catalysed by UDP-2-acetamido-3-amino-2,3-dideoxy-glucuronate N-acetyltransferase: Dole_1820.
(5) UDP-2,3-diacetamido-2,3-dideoxy-alpha-D-glucuronate <=> UDP-2,3-diacetamido-2,3-dideoxy-alpha-D-mannuronate (R09600, EC 5.1.3.23). Catalysed by UDP-GlcNAc3NAcA epimerase: Dole_1828.

CMP-KDO biosynthesis, ribulose-5P => CMP-KDO (module M00063, complete in this genome):
(1) D-Ribulose 5-phosphate => D-Arabinose 5-phosphate. D-Arabinose 5-phosphate <=> D-Ribulose 5-phosphate (R01530, EC 5.3.1.13). Catalysed by arabinose-5-phosphate isomerase: Dole_2110.
(2) D-Arabinose 5-phosphate => 3-Deoxy-D-manno-octulosonate 8-phosphate. 3-Deoxy-D-manno-octulosonate 8-phosphate + Orthophosphate <=> Phosphoenolpyruvate + D-Arabinose 5-phosphate + H2O (R03254, EC 2.5.1.55). Catalysed by 2-dehydro-3-deoxyphosphooctonate aldolase (KDO 8-P synthase): Dole_0511.
(3) 3-Deoxy-D-manno-octulosonate 8-phosphate => 3-Deoxy-D-manno-octulosonate. 3-Deoxy-D-manno-octulosonate 8-phosphate + H2O <=> 3-Deoxy-D-manno-octulosonate + Orthophosphate (R03350, EC 3.1.3.45). Catalysed by 3-deoxy-D-manno-octulosonate 8-phosphate phosphatase (KDO 8-P phosphatase): Dole_0510.
(4) 3-Deoxy-D-manno-octulosonate => CMP-3-deoxy-D-manno-octulosonate. CTP + 3-Deoxy-D-manno-octulosonate <=> Diphosphate + CMP-3-deoxy-D-manno-octulosonate (R03351, EC 2.7.7.38). Catalysed by 3-deoxy-manno-octulosonate cytidylyltransferase (CMP-KDO synthetase): Dole_0968.

dTDP-L-Rha biosynthesis, Glc-1P => dTDP-L-Rha (module M00793, complete in this genome):
(1) D-Glucose 1-phosphate => dTDP-glucose. dTTP + D-Glucose 1-phosphate <=> Diphosphate + dTDP-glucose (R02328, EC 2.7.7.24). Catalysed by glucose-1-phosphate thymidylyltransferase: Dole_1011.
(2) dTDP-glucose => dTDP-4-oxo-6-deoxy-D-glucose. dTDP-glucose <=> dTDP-4-oxo-6-deoxy-D-glucose + H2O (R06513, EC 4.2.1.46). Catalysed by dTDP-glucose 4,6-dehydratase: Dole_1010.
(3) dTDP-4-oxo-6-deoxy-D-glucose <=> dTDP-4-dehydro-beta-L-rhamnose (R06514, EC 5.1.3.13). Catalysed by dTDP-4-dehydrorhamnose 3,5-epimerase: Dole_1012, Dole_1961.
(4) dTDP-4-dehydro-beta-L-rhamnose => dTDP-L-rhamnose. dTDP-L-rhamnose + NADP+ <=> dTDP-4-dehydro-beta-L-rhamnose + NADPH + H+ (R02777, EC 1.1.1.133). Catalysed by dTDP-4-dehydrorhamnose reductase: Dole_2525.

GDP-Man biosynthesis, Fru-6P => GDP-Man (module M01000, complete in this genome):
(1) D-Fructose 6-phosphate <=> D-Mannose 6-phosphate. D-Mannose 6-phosphate <=> D-Fructose 6-phosphate (R00772, EC 5.3.1.8). Catalysed by mannose-6-phosphate isomerase: Dole_2015.
(2) D-Mannose 6-phosphate <=> D-Mannose 1-phosphate (R01818, EC 5.4.2.8). Catalysed by phosphomannomutase / phosphoglucomutase: Dole_1175.
(3) D-Mannose 1-phosphate => GDP-mannose. GTP + D-Mannose 1-phosphate <=> Diphosphate + GDP-mannose (R00885, EC 2.7.7.13). Catalysed by mannose-1-phosphate guanylyltransferase: Dole_2031.

GDP-L-Fuc biosynthesis, GDP-Man => GDP-L-Fuc (module M01016, complete in this genome):
(1) GDP-mannose => GDP-4-dehydro-6-deoxy-D-mannose. GDP-mannose <=> GDP-4-dehydro-6-deoxy-D-mannose + H2O (R00888, EC 4.2.1.47). Catalysed by GDPmannose 4,6-dehydratase: Dole_1281, Dole_1968.
(2) GDP-4-dehydro-6-deoxy-D-mannose => GDP-L-fucose. GDP-L-fucose + NADP+ <=> GDP-4-dehydro-6-deoxy-D-mannose + NADPH + H+ (R05692, EC 1.1.1.271). Catalysed by GDP-L-fucose synthase: Dole_1282.

UDP-GlcA/GalA biosynthesis, UDP-Glc => UDP-GlcA => UDP-GalA (module M00999, complete in this genome):
(1) UDP-glucose => UDP-glucuronate. UDP-glucose + H2O + 2 NAD+ <=> UDP-glucuronate + 2 NADH + 2 H+ (R00286, EC 1.1.1.22). Catalysed by UDPglucose 6-dehydrogenase: Dole_1279.
(2) UDP-glucuronate <=> UDP-D-galacturonate (R01385, EC 5.1.3.6). Catalysed by UDP-glucuronate 4-epimerase: Dole_2324.

CDP-Tyv biosynthesis, Glc-1P => CDP-Par => CDP-Tyv (module M01029, partly present):
(1) D-Glucose 1-phosphate => CDP-glucose. CTP + D-Glucose 1-phosphate <=> Diphosphate + CDP-glucose (R00956, EC 2.7.7.33). Catalysed by glucose-1-phosphate cytidylyltransferase: Dole_1959.
(2) CDP-glucose => CDP-4-dehydro-6-deoxy-D-glucose. CDP-glucose <=> CDP-4-dehydro-6-deoxy-D-glucose + H2O (R02426, EC 4.2.1.45). Catalysed by CDP-glucose 4,6-dehydratase: Dole_1960.
(3) CDP-4-dehydro-6-deoxy-D-glucose => CDP-4-dehydro-3,6-dideoxy-D-glucose. Reaction R03391 or R03392. No gene is listed for this step.
(4) CDP-4-dehydro-3,6-dideoxy-D-glucose => CDP-3,6-dideoxy-D-glucose. Reaction R04265. No gene is listed for this step.
(5) CDP-3,6-dideoxy-D-glucose <=> CDP-3,6-dideoxy-D-mannose (R04266, EC 5.1.3.10). Catalysed by CDP-paratose 2-epimerase: Dole_0520.

GDP-DDmanHep biosynthesis, sedoheptulose-7P => GDP-DDmanHep (module M01028, partly present):
(1) Sedoheptulose 7-phosphate => D-glycero-alpha-D-manno-Heptose 7-phosphate. Reaction R09769. No gene is listed for this step.
(2) D-glycero-alpha-D-manno-Heptose 7-phosphate => D-glycero-alpha-D-manno-Heptose 1,7-bisphosphate. D-glycero-alpha-D-manno-Heptose 7-phosphate + ATP <=> D-glycero-alpha-D-manno-Heptose 1,7-bisphosphate + ADP (R09770, EC 2.7.1.168). Catalysed by D-glycero-alpha-D-manno-heptose-7-phosphate kinase: Dole_1710.
(3) D-glycero-alpha-D-manno-Heptose 1,7-bisphosphate => D-glycero-alpha-D-manno-Heptose 1-phosphate. D-glycero-alpha-D-manno-Heptose 1,7-bisphosphate + H2O <=> D-glycero-alpha-D-manno-Heptose 1-phosphate + Orthophosphate (R09771, EC 3.1.3.83). Catalysed by D-glycero-D-manno-heptose 1,7-bisphosphate phosphatase: Dole_2674.
(4) D-glycero-alpha-D-manno-Heptose 1-phosphate => GDP-D-glycero-alpha-D-manno-heptose. Reaction R09772. No gene is listed for this step.

UDP-QuiNAc biosynthesis, UDP-GlcNAc => UDP-QuiNAc (module M01009, partly present):
(1) UDP-N-acetyl-alpha-D-glucosamine => UDP-2-acetamido-4-dehydro-2,6-dideoxyglucose. Reaction R10266. No gene is listed for this step.
(2) UDP-2-acetamido-4-dehydro-2,6-dideoxyglucose => UDP-2-acetamido-2,6-dideoxy-alpha-D-glucose. UDP-2-acetamido-4-dehydro-2,6-dideoxyglucose + NADPH + H+ <=> UDP-2-acetamido-2,6-dideoxy-alpha-D-glucose + NADP+ (R12556, EC 1.1.1.426). Catalysed by UDP-N-acetyl-alpha-D-quinovosamine dehydrogenase: Dole_1299. Alternatively: UDP-2-acetamido-4-dehydro-2,6-dideoxyglucose + NADH + H+ <=> UDP-2-acetamido-2,6-dideoxy-alpha-D-glucose + NAD+ (R12760, EC 1.1.1.426). Catalysed by UDP-N-acetyl-alpha-D-quinovosamine dehydrogenase: Dole_1299.

Further reactions:
  D-glycero-beta-D-manno-Heptose 1,7-bisphosphate => D-glycero-beta-D-manno-Heptose 1-phosphate. D-glycero-beta-D-manno-Heptose 1,7-bisphosphate + H2O <=> D-glycero-beta-D-manno-Heptose 1-phosphate + Orthophosphate (R05647, EC 3.1.3.82). Catalysed by D-glycero-D-manno-heptose 1,7-bisphosphate phosphatase: Dole_2674.
  alpha-D-Glucose 6-phosphate => D-Glucose 1-phosphate. D-Glucose 1-phosphate <=> alpha-D-Glucose 6-phosphate (R00959, EC 5.4.2.2). Catalysed by phosphomannomutase / phosphoglucomutase: Dole_1175.
  UDP-glucuronate => UDP-D-xylose. UDP-glucuronate <=> UDP-D-xylose + CO2 (R01384, EC 4.1.1.35). Catalysed by UDP-glucuronate decarboxylase: Dole_1280.
  UDP-glucose <=> UDP-alpha-D-galactose (R00291, EC 5.1.3.2). Catalysed by UDP-glucose 4-epimerase: Dole_0523, Dole_0560, Dole_1848.
  alpha-D-Glucose 6-phosphate <=> D-Fructose 6-phosphate (R13199, EC 5.3.1.9). Catalysed by glucose-6-phosphate isomerase: Dole_1849.
  UDP-glucose => UDP-6-sulfoquinovose. UDP-glucose + Sulfite <=> UDP-6-sulfoquinovose + H2O (R05775, EC 3.13.1.1). Catalysed by UDP-sulfoquinovose synthase: Dole_1303.
  D-Fructose => D-Fructose 6-phosphate. ATP + D-Fructose <=> ADP + D-Fructose 6-phosphate (R00760, EC 2.7.1.4). Catalysed by fructokinase: Dole_0649.

Modules complete in this genome:
  CMP-KDO biosynthesis, ribulose-5P => CMP-KDO (M00063)
  dTDP-L-Rha biosynthesis, Glc-1P => dTDP-L-Rha (M00793)
  UDP-GlcNAc biosynthesis, prokaryotes, Fru-6P => UDP-GlcNAc (M00909)
  UDP-MurNAc biosynthesis, Fru-6P => UDP-MurNAc (M00995)
  GDP-L-Fuc biosynthesis, GDP-Man => GDP-L-Fuc (M01016)
  UDP-GlcA/GalA biosynthesis, UDP-Glc => UDP-GlcA => UDP-GalA (M00999)
  UDP-ManNAc3NAcA biosynthesis, UDP-GlcNAc => UDP-ManNAc3NAcA (M01035)
  GDP-Man biosynthesis, Fru-6P => GDP-Man (M01000)
